genome2 (anttonalberdi/metadeep): Pyrimidine metabolism
Organism: an organism or community that the file does not name
4 reactions and 2 genes.
The model file names no subsystems; reactions are grouped by the subsystem or pathway that their identifiers have in BiGG, VMH, KEGG or MetaCyc, so a group may be only a fragment of its pathway.

1. cytidine kinase
   cytidine + GTP -> H+ + CMP + GDP  (cytosol)
   Genes: NODE_68_length_134166_cov_40.564033_84

2. GTP:uridine 5'-phosphotransferase
   uridine + GTP -> H+ + UMP + GDP  (cytosol)
   Genes: NODE_68_length_134166_cov_40.564033_84

3. UTP:ammonia ligase(ADP-forming)
   ATP + UTP + ammonia -> ADP + phosphate + CTP + H+  (cytosol)

4. ribonucleoside triphosphate phosphatase
   H2O + UTP -> H+ + phosphate + UDP  (cytosol)
   Genes: NODE_83_length_119917_cov_41.006516_6